Cardiolipin Biosynthesis CL(18:0/16:1(9Z)/16:1(9Z)/18:4(6Z,9Z,12Z,15Z)) (SMP0212215)

Organism: Homo sapiens
Category: Metabolite Pathway / Metabolic

Summary
Cardiolipin (CL) is an important component of the inner mitochondrial membrane where it constitutes about 20% of the total lipid composition. It is essential for the optimal function of numerous enzymes that are involved in mitochondrial energy metabolism (Wikipedia). Cardiolipin biosynthesis occurs mainly in the mitochondria, but there also exists an alternative synthesis route for CDP-diacylglycerol that takes place in the endoplasmic reticulum. This second route may supplement this pathway. All membrane-localized enzymes are coloured dark green in the image. First, dihydroxyacetone phosphate (or glycerone phosphate) from glycolysis is used by the cytosolic enzyme glycerol-3-phosphate dehydrogenase [NAD(+)] to synthesize sn-glycerol 3-phosphate. Second, the mitochondrial outer membrane enzyme glycerol-3-phosphate acyltransferase esterifies an acyl-group to the sn-1 position of sn-glycerol 3-phosphate to form 1-acyl-sn-glycerol 3-phosphate (lysophosphatidic acid or LPA). Third, the enzyme 1-acyl-sn-glycerol-3-phosphate acyltransferase converts LPA into phosphatidic acid (PA or 1,2-diacyl-sn-glycerol 3-phosphate) by esterifying an acyl-group to the sn-2 position of the glycerol backbone. PA is then transferred to the inner mitochondrial membrane to continue cardiolipin synthesis. Fourth, magnesium-dependent phosphatidate cytidylyltransferase catalyzes the conversion of PA into CDP-diacylglycerol. Fifth, CDP-diacylglycerol--glycerol-3-phosphate 3-phosphatidyltransferase synthesizes phosphatidylglycerophosphate (PGP). Sixth, phosphatidylglycerophosphatase and protein-tyrosine phosphatase dephosphorylates PGP to form phosphatidylglycerol (PG). Last, cardiolipin synthase catalyzes the synthesis of cardiolipin by transferring a phosphatidyl group from a second CDP-diacylglycerol to PG. It requires a divalent metal cation cofactor.

Reactions among these elements
1. Dihydroxyacetone phosphate + NADH => Glycerol 3-phosphate + NAD; enzyme: Glycerol-3-phosphate dehydrogenase [NAD(+)], cytoplasmic (GPD1)
2. LysoPA(18:0/0:0) + Palmitoleyl-CoA => PA(18:0/16:1(9Z)) + Coenzyme A; enzyme: 1-Acyl-sn-glycerol-3-phosphate acyltransferase epsilon (AGPAT5)
3. Cytidine triphosphate + PA(18:0/16:1(9Z)) => Pyrophosphate + CDP-DG(18:0/16:1(9Z)); enzyme: Phosphatidate cytidylyltransferase 2 (CDS2)
4. CDP-DG(18:0/16:1(9Z)) + Glycerol 3-phosphate => PGP(18:0/16:1(9Z)) + Cytidine monophosphate; enzyme: CDP-diacylglycerol--glycerol-3-phosphate 3-phosphatidyltransferase, mitochondrial (PGS1)

Proteins
Glycerol-3-phosphate dehydrogenase [NAD(+)], cytoplasmic (GPD1, P21695); 1-Acyl-sn-glycerol-3-phosphate acyltransferase epsilon (AGPAT5, Q9NUQ2); Phosphatidate cytidylyltransferase 2 (CDS2, O95674); CDP-diacylglycerol--glycerol-3-phosphate 3-phosphatidyltransferase, mitochondrial (PGS1, Q32NB8); Phosphatidylglycerophosphatase and protein-tyrosine phosphatase 1 (PTPMT1, Q8WUK0); Cardiolipin synthase (CRLS1, Q9UJA2); Glycerol-3-phosphate acyltransferase

Genes in the diagram
GPAM

Metabolites
CDP-DG(18:0/16:1(9Z)); Coenzyme A; Cytidine monophosphate; Cytidine triphosphate; Dihydroxyacetone phosphate; Glycerol 3-phosphate; Heptadecanoyl-CoA; Hydrogen Ion; LysoPA(18:0/0:0); NAD; NADH; PA(18:0/16:1(9Z)); Palmitoleyl-CoA; PG(16:0/16:0); PGP(18:0/16:1(9Z)); Phosphate; Pyrophosphate; Water

References
PMID 16678169, PMID 21173190, PMID 22409430, PMID 18238778, PMID 24549054, PMID 7772607, PMID 14702039, PMID 17974005